AGORA2 Bdellovibrio bacteriovorus W: Aminosugar metabolism
Organism: Bdellovibrio bacteriovorus W
7 reactions and 8 genes.

1. Hexosaminidase, EC 3.2.1.52
   N,N-diacetylchitobiose + H2O <-> 2 N-acetyl-D-glucosamine  (cytosol)
   Genes: BDW_RS13510 or BDW_RS14045
   MetaNetX MNXR5635

2. CDPglucose 4,6-hydro-lyase, EC 4.2.1.45
   CDPglucose -> CDP-4-dehydro-6-deoxy-D-glucose + H2O  (cytosol)
   Genes: BDW_RS05790
   MetaNetX MNXR15051

3. Glutamine-Fructose-6-Phosphate Transaminase, EC 2.6.1.16
   D-Fructose 6-phosphate + L-glutamine -> D-Glucosamine 6-phosphate + L-glutamate  (cytosol)
   Genes: BDW_RS12485
   MetaNetX MNXR100107

4. UDP-N-Acetylglucosamine Diphosphorylase, EC 2.7.7.23
   N-Acetyl-D-glucosamine 1-phosphate + H+ + UTP -> Diphosphate + UDP-N-acetyl-alpha-D-glucosamine(2-)  (cytosol)
   Genes: BDW_RS12490 and BDW_RS12490
   MetaNetX MNXR105033

5. UDP-N-Acetylglucosamine 4-Epimerase, EC 5.1.3.7
   UDP-N-acetyl-alpha-D-glucosamine(2-) <-> UDP-N-acetyl-D-galactosamine(2-)  (cytosol)
   Genes: BDW_RS05980
   MetaNetX MNXR55978

6. UDP-N-acetylglucosamine acyltransferase, EC 2.3.1.129
   (R)-3-Hydroxytetradecanoyl-[acyl-carrier protein] + UDP-N-acetyl-alpha-D-glucosamine(2-) <-> acyl carrier protein + UDP-3-O-(3-hydroxytetradecanoyl)-N-acetylglucosamine  (cytosol)
   Genes: BDW_RS05025
   MetaNetX MNXR38095

7. UDP-N-acetylglucosamine 1-carboxyvinyltransferase (EC 2.5.1.7)
   Phosphoenolpyruvate + UDP-N-acetyl-alpha-D-glucosamine(2-) <-> phosphate + UDP-N-acetyl-3-O-(1-carboxyvinyl)-D-glucosamine  (cytosol)
   Genes: BDW_RS00295
   MetaNetX MNXR55980

Genes: BDW_RS13510, BDW_RS14045, BDW_RS05790, BDW_RS12485, BDW_RS05980, BDW_RS05025, BDW_RS00295, BDW_RS12490